Lactobacillus sp. UMNPBX6 (Tjmoutinho/Lactobacillus): Peptidoglycan biosynthesis
Organism: Lactobacillus sp. UMNPBX6
7 reactions and 4 genes.
The model file names no subsystems; reactions are grouped by the subsystem or pathway that their identifiers have in BiGG, VMH, KEGG or MetaCyc, so a group may be only a fragment of its pathway.

reaction | equation | compartment | EC | gene rule | PMID
UDP-N-acetylmuramoyl-L-alanyl-D-glutamate:L-lysine gamma-ligase (ADP-forming) | ATP + L-Lysine + UDP-N-acetylmuramoyl-L-alanyl-D-glutamate ⇌ ADP + Phosphate + H+ + UDP-N-acetylmuramoyl-L-alanyl-D-glutamyl-L-lysine | cytosol | 6.3.2.7 | 2042041_._3_._peg_._593 | -
Undecaprenyl-diphosphate phosphohydrolase | H2O + Bactoprenyl diphosphate → Phosphate + 2 H+ + Undecaprenylphosphate | cytosol | 3.6.1.27 | - | -
UDPMurAc(oyl-L-Ala-D-gamma-Glu-L-Lys-D-Ala-D-Ala):undecaprenyl-phosphate phospho-N-acetylmuramoyl-pentapeptide-transferase | Undecaprenylphosphate + UDPMurAc(oyl-L-Ala-D-gamma-Glu-L-Lys-D-Ala-D-Ala) ⇌ UMP + MurAc(oyl-L-Ala-D-gamma-Glu-L-Lys-D-Ala-D-Ala)-diphospho- undecaprenol | cytosol | 2.7.8.13 | 2042041_._3_._peg_._193 | -
UDP-N-acetylmuramoyl-L-alanyl-gamma-D-glutamyl-meso-2,6-diaminopimeloyl-D-alanyl-D-alanine:undecaprenyl-phosphate phospho-N-acetylmuramoyl-pentapeptide-transferase | Undecaprenylphosphate + UDP-N-acetylmuramoyl-L-alanyl-D-glutamyl-6-carboxy-L-lysyl-D-alanyl- D-alanine ⇌ UMP + Undecaprenyl-diphospho-N-acetylmuramoyl-L-alanyl-D-glutamyl-meso-2-6-diaminopimeloyl-D-alanyl-D-alanine | cytosol | 2.7.8.13 | 2042041_._3_._peg_._193 | -
UDP-N-acetyl-D-glucosamine:undecaprenyl-diphospho-N-acetylmuramoyl-L-alanyl-gamma-D-glutamyl-meso-2,6-diaminopimeloyl-D-alanyl-D-alanine 4-beta-N-acetylglucosaminlytransferase | UDP-N-acetylglucosamine + Undecaprenyl-diphospho-N-acetylmuramoyl-L-alanyl-D-glutamyl-meso-2-6-diaminopimeloyl-D-alanyl-D-alanine ⇌ UDP + Undecaprenyl-diphospho-N-acetylmuramoyl--N-acetylglucosamine-L-ala-D-glu-meso-2-6-diaminopimeloyl-D-ala-D-ala | cytosol | 2.4.1.227 | 2042041_._3_._peg_._195 | -
UDP-N-acetyl-D-glucosamine:N-acetyl-alpha-D-muramyl(oyl-L-Ala-gamma-D-Glu-L-Lys-D-Ala-D-Ala)-diphosphoundecaprenol 4-beta-N-acetylglucosaminlytransferase | UDP-N-acetylglucosamine + MurAc(oyl-L-Ala-D-gamma-Glu-L-Lys-D-Ala-D-Ala)-diphospho- undecaprenol ⇌ UDP + Undecaprenyl-diphospho-N-acetylmuramoyl-(N-acetylglucosamine)-L-alanyl-gamma-D-glutamyl-L-lysyl-D-alanyl-D-alanine | cytosol | 2.4.1.227 | 2042041_._3_._peg_._195 | -
Undecaprenyl-diphospho-N-acetylmuramoyl-(N-acetylglucosamine)-L-alanyl-gamma-D-glutamyl-L-lysyl-D-alanyl-D-alanine:ammonia ligase (ADP-forming) | ATP + NH3 + Undecaprenyl-diphospho-N-acetylmuramoyl-(N-acetylglucosamine)-L-alanyl-gamma-D-glutamyl-L-lysyl-D-alanyl-D-alanine → ADP + Phosphate + H+ + Undecaprenyl-diphospho-N-acetylmuramoyl-(N-acetylglucosamine)-L-alanyl-D-isoglutaminyl-L-lysyl-D-alanyl-D-alanine | cytosol | 6.3.5.- | 2042041_._3_._peg_._599 | -